# 2-Oxocarboxylic acid metabolism - Laribacter hongkongensis
KEGG pathway lhk01210
Organism: Laribacter hongkongensis (Prokaryotes > Bacteria > Betaproteobacteria > Laribacter)
The steps and any description are KEGG's general ones. This genome's genes are matched to them by orthology.
Only part of this genome's gene assignments is listed here.
Class: Pathway map

2-Oxocarboxylic acids, also called 2-oxo acids and alpha-keto acids, are the most elementary set of metabolites that includes pyruvate (2-oxopropanoate), 2-oxobutanoate, oxaloacetate (2-oxosuccinate) and 2-oxoglutarate. This diagram illustrates the architecture of chain extension and modification reaction modules for 2-oxocarboxylic acids. The chain extension module RM001 is a tricarboxylic pathway where acetyl-CoA derived carbon is used to extend the chain length by one. The chain modification modules RM002 (including RM032) and RM033, together with a reductive amination step (RC00006 or RC00036), generate basic and branched-chain amino acids, respectively. The modification module RM030 is used in the biosynthesis of glucosinolates, a class of plant secondary metabolites, for conversion to oxime followed by addition of thio-glucose moiety. Furthermore, the chain extension from 2-oxoadipate to 2-oxosuberate is followed by coenzyme B biosynthesis in methonogenic archaea.

[Valine/isoleucine biosynthesis, pyruvate => valine / 2-oxobutanoate => isoleucine (module M00019, complete in this genome)]
Step 1: Pyruvate => (S)-2-Acetolactate. (S)-2-Acetolactate + CO2 <=> 2 Pyruvate (R00226, EC 2.2.1.6). Catalysed by acetolactate synthase I/II/III large subunit: ilvI (LHK_00156); acetolactate synthase I/III small subunit: ilvH (LHK_00157).
Step 2: (S)-2-Acetolactate <=> 3-Hydroxy-3-methyl-2-oxobutanoic acid (R05071, EC 1.1.1.86). Catalysed by ketol-acid reductoisomerase: ilvC (LHK_00158).
Step 3: 3-Hydroxy-3-methyl-2-oxobutanoic acid => (R)-2,3-Dihydroxy-3-methylbutanoate. (R)-2,3-Dihydroxy-3-methylbutanoate + NADP+ <=> 3-Hydroxy-3-methyl-2-oxobutanoic acid + NADPH + H+ (R04440, EC 1.1.1.86). Catalysed by ketol-acid reductoisomerase: ilvC.
- Alternative to steps 2-3: (S)-2-Acetolactate => (R)-2,3-Dihydroxy-3-methylbutanoate. (R)-2,3-Dihydroxy-3-methylbutanoate + NADP+ <=> (S)-2-Acetolactate + NADPH + H+ (R04439, EC 1.1.1.86). Catalysed by ketol-acid reductoisomerase: ilvC.
Step 4: (R)-2,3-Dihydroxy-3-methylbutanoate => 3-Methyl-2-oxobutanoic acid. (R)-2,3-Dihydroxy-3-methylbutanoate <=> 3-Methyl-2-oxobutanoic acid + H2O (R04441, EC 4.2.1.9). Catalysed by dihydroxy-acid dehydratase: ilvD (LHK_02244).
Step 5: 3-Methyl-2-oxobutanoic acid <=> L-Valine. L-Valine + 2-Oxoglutarate <=> 3-Methyl-2-oxobutanoic acid + L-Glutamate (R01214, EC 2.6.1.42). Catalysed by branched-chain amino acid aminotransferase: ilvE (LHK_02145).
Step 6: New starting compound: 2-Oxobutanoate => (S)-2-Aceto-2-hydroxybutanoate. Pyruvate + 2-Oxobutanoate <=> (S)-2-Aceto-2-hydroxybutanoate + CO2 (R08648, EC 2.2.1.6). Catalysed by acetolactate synthase I/II/III large subunit: ilvI; acetolactate synthase I/III small subunit: ilvH.
Step 7: (S)-2-Aceto-2-hydroxybutanoate <=> (R)-3-Hydroxy-3-methyl-2-oxopentanoate (R05069, EC 1.1.1.86). Catalysed by ketol-acid reductoisomerase: ilvC.
Step 8: (R)-3-Hydroxy-3-methyl-2-oxopentanoate => (R)-2,3-Dihydroxy-3-methylpentanoate. (R)-2,3-Dihydroxy-3-methylpentanoate + NADP+ <=> (R)-3-Hydroxy-3-methyl-2-oxopentanoate + NADPH + H+ (R05068, EC 1.1.1.86). Catalysed by ketol-acid reductoisomerase: ilvC.
Step 9: (R)-2,3-Dihydroxy-3-methylpentanoate => (S)-3-Methyl-2-oxopentanoic acid. (R)-2,3-Dihydroxy-3-methylpentanoate <=> (S)-3-Methyl-2-oxopentanoic acid + H2O (R05070, EC 4.2.1.9). Catalysed by dihydroxy-acid dehydratase: ilvD.
Step 10: (S)-3-Methyl-2-oxopentanoic acid <=> L-Isoleucine. L-Isoleucine + 2-Oxoglutarate <=> (S)-3-Methyl-2-oxopentanoic acid + L-Glutamate (R02199, EC 2.6.1.42). Catalysed by branched-chain amino acid aminotransferase: ilvE.

[Citrate cycle, first carbon oxidation, oxaloacetate => 2-oxoglutarate (module M00010, complete in this genome)]
Step 1: Oxaloacetate + Acetyl-CoA => Citrate. Citrate + CoA <=> Acetyl-CoA + H2O + Oxaloacetate (R00351, EC 2.3.3.1, 2.3.3.5). Catalysed by citrate synthase: gltA (LHK_02417); 2-methylcitrate synthase: LHK_02308.
Step 2: Citrate => Isocitrate. Citrate <=> cis-Aconitate + H2O (R01325, EC 4.2.1.3). Catalysed by aconitate hydratase: acnA (LHK_02153); aconitate hydratase 2 / 2-methylisocitrate dehydratase: acnB (LHK_02151). Then: Isocitrate <=> cis-Aconitate + H2O (R01900, EC 4.2.1.3). Catalysed by aconitate hydratase: acnA; aconitate hydratase 2 / 2-methylisocitrate dehydratase: acnB. Alternatively: Citrate <=> Isocitrate (R01324, EC 4.2.1.3). Catalysed by aconitate hydratase: acnA; aconitate hydratase 2 / 2-methylisocitrate dehydratase: acnB.
Step 3: Isocitrate => 2-Oxoglutarate. Isocitrate + NADP+ <=> Oxalosuccinate + NADPH + H+ (R01899, EC 1.1.1.42). Catalysed by isocitrate dehydrogenase: icd1 (LHK_00368). Then: Oxalosuccinate <=> 2-Oxoglutarate + CO2 (R00268, EC 1.1.1.42). Catalysed by isocitrate dehydrogenase: icd1. Alternatively: Isocitrate + NADP+ <=> 2-Oxoglutarate + CO2 + NADPH + H+ (R00267, EC 1.1.1.42). Catalysed by isocitrate dehydrogenase: icd1.

[Leucine biosynthesis, 2-oxoisovalerate => 2-oxoisocaproate (module M00432, complete in this genome)]
Step 1: 3-Methyl-2-oxobutanoic acid + Acetyl-CoA => alpha-Isopropylmalate. alpha-Isopropylmalate + CoA <=> Acetyl-CoA + 3-Methyl-2-oxobutanoic acid + H2O (R01213, EC 2.3.3.13). Catalysed by 2-isopropylmalate synthase: leu1 (LHK_00128).
Step 2: alpha-Isopropylmalate => (2R,3S)-3-Isopropylmalate. alpha-Isopropylmalate <=> 2-Isopropylmaleate + H2O (R03968, EC 4.2.1.33). Catalysed by 3-isopropylmalate/(R)-2-methylmalate dehydratase large subunit: leu2 (LHK_00701); 3-isopropylmalate/(R)-2-methylmalate dehydratase small subunit: leuD2 (LHK_00704). Then: (2R,3S)-3-Isopropylmalate <=> 2-Isopropylmaleate + H2O (R04001, EC 4.2.1.33). Catalysed by 3-isopropylmalate/(R)-2-methylmalate dehydratase large subunit: leu2; 3-isopropylmalate/(R)-2-methylmalate dehydratase small subunit: leuD2.
Step 3: (2R,3S)-3-Isopropylmalate => 4-Methyl-2-oxopentanoate. (2R,3S)-3-Isopropylmalate + NAD+ <=> (2S)-2-Isopropyl-3-oxosuccinate + NADH + H+ (R04426, EC 1.1.1.85). Catalysed by 3-isopropylmalate dehydrogenase: leuB (LHK_01242). Then: 4-Methyl-2-oxopentanoate + CO2 <=> (2S)-2-Isopropyl-3-oxosuccinate (R01652). Non-enzymatic.

[Pyruvate oxidation, pyruvate => acetyl-CoA (module M00307, complete in this genome)]
Step 1: Pyruvate + Thiamin diphosphate => 2-(alpha-Hydroxyethyl)thiamine diphosphate. Pyruvate + Thiamin diphosphate <=> 2-(alpha-Hydroxyethyl)thiamine diphosphate + CO2 (R00014, EC 1.2.4.1, 2.2.1.6). Catalysed by pyruvate dehydrogenase E1 component: aceE (LHK_00133); acetolactate synthase I/II/III large subunit: ilvI; acetolactate synthase I/III small subunit: ilvH.
Step 2: 2-(alpha-Hydroxyethyl)thiamine diphosphate + Enzyme N6-(lipoyl)lysine <=> [Dihydrolipoyllysine-residue acetyltransferase] S-acetyldihydrolipoyllysine + Thiamin diphosphate (R03270, EC 1.2.4.1). Catalysed by pyruvate dehydrogenase E1 component: aceE.
Step 3: [Dihydrolipoyllysine-residue acetyltransferase] S-acetyldihydrolipoyllysine => Acetyl-CoA + Enzyme N6-(dihydrolipoyl)lysine. Acetyl-CoA + Enzyme N6-(dihydrolipoyl)lysine <=> CoA + [Dihydrolipoyllysine-residue acetyltransferase] S-acetyldihydrolipoyllysine (R02569, EC 2.3.1.12). Catalysed by pyruvate dehydrogenase E2 component (dihydrolipoyllysine-residue acetyltransferase): aceF (LHK_00132).
- Alternative to steps 1-3: Pyruvate => Acetyl-CoA. Pyruvate + CoA + NAD+ <=> Acetyl-CoA + CO2 + NADH + H+ (R00209, EC 1.2.1.104). Catalysed by pyruvate dehydrogenase E1 component: aceE; dihydrolipoyl dehydrogenase: lpdA1 (LHK_00131), LHK_01492, lpdA2 (LHK_02413); pyruvate dehydrogenase E2 component (dihydrolipoyllysine-residue acetyltransferase): aceF. Alternatively: 2 Reduced ferredoxin + Acetyl-CoA + CO2 + 2 H+ <=> 2 Oxidized ferredoxin + Pyruvate + CoA (R01196, EC 1.2.7.1). Catalysed by pyruvate-ferredoxin/flavodoxin oxidoreductase: LHK_01443. Alternatively: Pyruvate + CoA + Oxidized flavodoxin <=> Acetyl-CoA + CO2 + Reduced flavodoxin (R10866, EC 1.2.8.1). Catalysed by pyruvate-ferredoxin/flavodoxin oxidoreductase: LHK_01443.
Step 4: Enzyme N6-(dihydrolipoyl)lysine => Enzyme N6-(lipoyl)lysine. Enzyme N6-(dihydrolipoyl)lysine + NAD+ <=> Enzyme N6-(lipoyl)lysine + NADH + H+ (R07618, EC 1.8.1.4). Catalysed by dihydrolipoyl dehydrogenase: lpdA1, LHK_01492, lpdA2.

[Ornithine biosynthesis, glutamate => ornithine (module M00028, partly present)]
Step 1: L-Glutamate => N-Acetyl-L-glutamate. Acetyl-CoA + L-Glutamate <=> CoA + N-Acetyl-L-glutamate (R00259, EC 2.3.1.1). Catalysed by glutamate N-acetyltransferase / amino-acid N-acetyltransferase: argJ (LHK_02770); amino-acid N-acetyltransferase: argA-1 (LHK_02338), argA-2 (LHK_02766).
Step 2: N-Acetyl-L-glutamate => N-Acetyl-L-glutamate 5-phosphate. ATP + N-Acetyl-L-glutamate <=> ADP + N-Acetyl-L-glutamate 5-phosphate (R02649, EC 2.7.2.8). Catalysed by acetylglutamate kinase: argB-1 (LHK_02337), argB-2 (LHK_02829).
Step 3: N-Acetyl-L-glutamate 5-phosphate => N-Acetyl-L-glutamate 5-semialdehyde. N-Acetyl-L-glutamate 5-semialdehyde + Orthophosphate + NADP+ <=> N-Acetyl-L-glutamate 5-phosphate + NADPH + H+ (R03443, EC 1.2.1.38). Catalysed by N-acetyl-gamma-glutamyl-phosphate reductase: argC (LHK_00937).
Step 4: N-Acetyl-L-glutamate 5-semialdehyde => N-Acetylornithine. Reaction R02283.
Step 5: N-Acetylornithine => L-Ornithine. N-Acetylornithine + L-Glutamate <=> L-Ornithine + N-Acetyl-L-glutamate (R02282, EC 2.3.1.35). Catalysed by glutamate N-acetyltransferase / amino-acid N-acetyltransferase: argJ.

[Isoleucine biosynthesis, pyruvate => 2-oxobutanoate (module M00535, partly present)]
Step 1: Pyruvate => (R)-2-Methylmalate. Reaction R07399.
Step 2: (R)-2-Methylmalate => 2-Methylmaleate. (R)-2-Methylmalate <=> 2-Methylmaleate + H2O (R03896, EC 4.2.1.35). Catalysed by 3-isopropylmalate/(R)-2-methylmalate dehydratase large subunit: leu2; 3-isopropylmalate/(R)-2-methylmalate dehydratase small subunit: leuD2.
Step 3: 2-Methylmaleate => D-erythro-3-Methylmalate. 2-Methylmaleate + H2O <=> D-erythro-3-Methylmalate (R03898, EC 4.2.1.35). Catalysed by 3-isopropylmalate/(R)-2-methylmalate dehydratase large subunit: leu2; 3-isopropylmalate/(R)-2-methylmalate dehydratase small subunit: leuD2.
Step 4: D-erythro-3-Methylmalate => 2-Oxobutanoate. 2-Oxobutanoate + CO2 + NADH + H+ <=> D-erythro-3-Methylmalate + NAD+ (R00994, EC 1.1.1.85). Catalysed by 3-isopropylmalate dehydrogenase: leuB.

[Further reactions]
- L-Aspartate => 4-Phospho-L-aspartate. ATP + L-Aspartate <=> ADP + 4-Phospho-L-aspartate (R00480, EC 2.7.2.4). Catalysed by aspartate kinase: LHK_00806.
- 4-Phospho-L-aspartate => L-Aspartate 4-semialdehyde. L-Aspartate 4-semialdehyde + Orthophosphate + NADP+ <=> 4-Phospho-L-aspartate + NADPH + H+ (R02291, EC 1.2.1.11). Catalysed by aspartate-semialdehyde dehydrogenase: LHK_01243.
- 2-Oxoglutarate <=> L-Glutamate. L-Alanine + 2-Oxoglutarate <=> Pyruvate + L-Glutamate (R00258, EC 2.6.1.2). Catalysed by alanine-synthesizing transaminase: LHK_02491.
- Links 2-Oxoglutarate + L-Phenylalanine and L-Glutamate + Phenylpyruvate. L-Phenylalanine + 2-Oxoglutarate <=> Phenylpyruvate + L-Glutamate (R00694, EC 2.6.1.1). Catalysed by aspartate aminotransferase: LHK_01340.
- Links 2-Oxoglutarate + L-Tyrosine and L-Glutamate + 3-(4-Hydroxyphenyl)pyruvate. L-Tyrosine + 2-Oxoglutarate <=> 3-(4-Hydroxyphenyl)pyruvate + L-Glutamate (R00734, EC 2.6.1.1). Catalysed by aspartate aminotransferase: LHK_01340.
- 2-Oxoglutarate => Succinyl-CoA. 2-Oxoglutarate + CoA + NAD+ <=> Succinyl-CoA + CO2 + NADH + H+ (R08549, EC 1.2.1.105). Catalysed by 2-oxoglutarate dehydrogenase E1 component: kgd (LHK_02416); dihydrolipoyl dehydrogenase: lpdA1, LHK_01492, lpdA2; 2-oxoglutarate dehydrogenase E2 component (dihydrolipoamide succinyltransferase): sucB (LHK_02415).
- 2-Oxoadipate => Glutaryl-CoA. 2-Oxoadipate + CoA + NAD+ <=> Glutaryl-CoA + CO2 + NADH + H+ (R01933, EC 1.2.1.-). Catalysed by dihydrolipoyl dehydrogenase: lpdA1, LHK_01492, lpdA2; 2-oxoglutarate dehydrogenase E2 component (dihydrolipoamide succinyltransferase): sucB.
- 2-Oxoadipate <=> L-2-Aminoadipate. L-2-Aminoadipate + 2-Oxoglutarate <=> 2-Oxoadipate + L-Glutamate (R01939, EC 2.6.1.39). Catalysed by 2-aminoadipate transaminase: LHK_01065.
- 3-Methyl-2-oxobutanoic acid => 2-Methylpropanoyl-CoA. 3-Methyl-2-oxobutanoic acid + CoA + NAD+ <=> 2-Methylpropanoyl-CoA + CO2 + NADH + H+ (R01210, EC 1.2.1.25). Catalysed by 2-oxoisovalerate dehydrogenase E1 component subunit alpha: LHK_02271; 2-oxoisovalerate dehydrogenase E1 component subunit beta: LHK_02270; dihydrolipoyl dehydrogenase: lpdA1, LHK_01492, lpdA2; 2-oxoisovalerate dehydrogenase E2 component (dihydrolipoyl transacylase): LHK_02269.
- 2-Oxobutanoate <=> (S)-2-Aminobutanoate. (S)-2-Aminobutanoate + 2-Oxoglutarate <=> 2-Oxobutanoate + L-Glutamate (R10991, EC 2.6.1.42). Catalysed by branched-chain amino acid aminotransferase: ilvE.
- (S)-3-Methyl-2-oxopentanoic acid => (S)-2-Methylbutanoyl-CoA. (S)-3-Methyl-2-oxopentanoic acid + CoA + NAD+ <=> (S)-2-Methylbutanoyl-CoA + CO2 + NADH + H+ (R03171, EC 1.2.1.25). Catalysed by 2-oxoisovalerate dehydrogenase E1 component subunit alpha: LHK_02271; 2-oxoisovalerate dehydrogenase E1 component subunit beta: LHK_02270; dihydrolipoyl dehydrogenase: lpdA1, LHK_01492, lpdA2; 2-oxoisovalerate dehydrogenase E2 component (dihydrolipoyl transacylase): LHK_02269.
- Oxaloacetate <=> L-Aspartate. L-Aspartate + 2-Oxoglutarate <=> Oxaloacetate + L-Glutamate (R00355, EC 2.6.1.1). Catalysed by aspartate aminotransferase: LHK_01340.
- alpha-Isopropylmalate => (2R,3S)-3-Isopropylmalate. (2R,3S)-3-Isopropylmalate <=> alpha-Isopropylmalate (R10170, EC 4.2.1.33). Catalysed by 3-isopropylmalate/(R)-2-methylmalate dehydratase large subunit: leu2; 3-isopropylmalate/(R)-2-methylmalate dehydratase small subunit: leuD2.
- (2R,3S)-3-Isopropylmalate => 4-Methyl-2-oxopentanoate. (2R,3S)-3-Isopropylmalate + NAD+ <=> 4-Methyl-2-oxopentanoate + CO2 + NADH + H+ (R10052, EC 1.1.1.85). Catalysed by 3-isopropylmalate dehydrogenase: leuB.
- 4-Methyl-2-oxopentanoate <=> L-Leucine. L-Leucine + 2-Oxoglutarate <=> 4-Methyl-2-oxopentanoate + L-Glutamate (R01090, EC 2.6.1.42). Catalysed by branched-chain amino acid aminotransferase: ilvE.
- 4-Methyl-2-oxopentanoate => 3-Methylbutanoyl-CoA. 4-Methyl-2-oxopentanoate + CoA + NAD+ <=> 3-Methylbutanoyl-CoA + CO2 + NADH + H+ (R01651, EC 1.2.1.25). Catalysed by 2-oxoisovalerate dehydrogenase E1 component subunit alpha: LHK_02271; 2-oxoisovalerate dehydrogenase E1 component subunit beta: LHK_02270; dihydrolipoyl dehydrogenase: lpdA1, LHK_01492, lpdA2; 2-oxoisovalerate dehydrogenase E2 component (dihydrolipoyl transacylase): LHK_02269.
- L-Alanine <=> Pyruvate. L-Alanine + Glyoxylate <=> Pyruvate + Glycine (R00369, EC 2.6.1.-). Catalysed by 2-aminoadipate transaminase: LHK_01065.
- 2-(2'-Methylthio)ethylmalic acid <=> 3-(2'-Methylthio)ethylmalic acid (R08620, EC 4.2.1.170). Catalysed by 3-isopropylmalate/(R)-2-methylmalate dehydratase large subunit: leu2.
- Links 2-Oxo-5-methylthiopentanoic acid and Homomethionine. 2-Oxo-5-methylthiopentanoic acid + L-Amino acid <=> Homomethionine + 2-Oxo acid (R08622, EC 2.6.1.-). Catalysed by branched-chain amino acid aminotransferase: ilvE.
- 2-(3'-Methylthio)propylmalic acid <=> 3-(3'-Methylthio)propylmalic acid (R08624, EC 4.2.1.170). Catalysed by 3-isopropylmalate/(R)-2-methylmalate dehydratase large subunit: leu2.
- Links 2-Oxo-6-methylthiohexanoic acid and Dihomomethionine. 2-Oxo-6-methylthiohexanoic acid + L-Amino acid <=> Dihomomethionine + 2-Oxo acid (R08626, EC 2.6.1.-). Catalysed by branched-chain amino acid aminotransferase: ilvE.
- 2-(4'-Methylthio)butylmalic acid <=> 3-(4'-Methylthio)butylmalic acid (R08628, EC 4.2.1.170). Catalysed by 3-isopropylmalate/(R)-2-methylmalate dehydratase large subunit: leu2.
- 2-(5'-Methylthio)pentylmalic acid <=> 3-(5'-Methylthio)pentylmalic acid (R08634, EC 4.2.1.170). Catalysed by 3-isopropylmalate/(R)-2-methylmalate dehydratase large subunit: leu2.
- 2-(6'-Methylthio)hexylmalic acid <=> 3-(6'-Methylthio)hexylmalic acid (R08641, EC 4.2.1.170). Catalysed by 3-isopropylmalate/(R)-2-methylmalate dehydratase large subunit: leu2.
- 2-(7'-Methylthio)heptylmalic acid <=> 3-(7'-Methylthio)heptylmalic acid (R08645, EC 4.2.1.170). Catalysed by 3-isopropylmalate/(R)-2-methylmalate dehydratase large subunit: leu2.

[Modules complete in this genome]
- Valine/isoleucine biosynthesis, pyruvate => valine / 2-oxobutanoate => isoleucine (M00019)
- Citrate cycle, first carbon oxidation, oxaloacetate => 2-oxoglutarate (M00010)
- Citrate cycle, second carbon oxidation, 2-oxoglutarate => oxaloacetate (M00011)
- Leucine biosynthesis, 2-oxoisovalerate => 2-oxoisocaproate (M00432)
- Pyruvate oxidation, pyruvate => acetyl-CoA (M00307)

[Related pathways]
- Citrate cycle (TCA cycle); Arginine biosynthesis; Alanine, aspartate and glutamate metabolism; Glycine, serine and threonine metabolism; Cysteine and methionine metabolism; Valine, leucine and isoleucine biosynthesis; Lysine biosynthesis; Lysine degradation; Pyruvate metabolism; Propanoate metabolism; Methane metabolism
